Metabolic pathways - Streptococcus dysgalactiae subsp. equisimilis RE378 (part 1 of 4)
KEGG pathway sda01100
Organism: Streptococcus dysgalactiae subsp. equisimilis RE378 (Prokaryotes > Bacteria > Bacilli > Streptococcus)
Projected from a reference pathway through KEGG orthologs, so not all of it need apply to this organism.
Class: Pathway map

## Fatty acid biosynthesis, elongation (module M00083, complete in this genome)
(1) Acetyl-[acyl-carrier protein] + Malonyl-[acyl-carrier protein] <=> Acetoacetyl-[acp]. Acetyl-[acyl-carrier protein] + Malonyl-[acyl-carrier protein] <=> Acetoacetyl-[acp] + CO2 + Acyl-carrier protein (R04355, EC 2.3.1.179). Catalysed by 3-oxoacyl-[acyl-carrier-protein] synthase II: fabF (GGS_1636).
(2) Acetoacetyl-[acp] <=> (3R)-3-Hydroxybutanoyl-[acyl-carrier protein]. (3R)-3-Hydroxybutanoyl-[acyl-carrier protein] + NADP+ <=> Acetoacetyl-[acp] + NADPH + H+ (R04533, EC 1.1.1.100). Catalysed by 3-oxoacyl-[acyl-carrier protein] reductase: fabG (GGS_0466), fabG (GGS_1637).
(3) (3R)-3-Hydroxybutanoyl-[acyl-carrier protein] <=> But-2-enoyl-[acyl-carrier protein]. (3R)-3-Hydroxybutanoyl-[acyl-carrier protein] <=> But-2-enoyl-[acyl-carrier protein] + H2O (R04428, EC 4.2.1.59). Catalysed by 3-hydroxyacyl-[acyl-carrier-protein] dehydratase: fabZ (GGS_1634).
(4) But-2-enoyl-[acyl-carrier protein] <=> Butyryl-[acp]. Butyryl-[acp] + NAD+ <=> But-2-enoyl-[acyl-carrier protein] + NADH + H+ (R04429, EC 1.3.1.9). Catalysed by enoyl-[acyl-carrier protein] reductase II: GGS_1463, fabK (GGS_1639).
(5) Butyryl-[acp] + Malonyl-[acyl-carrier protein] <=> 3-Oxohexanoyl-[acp]. Butyryl-[acp] + Malonyl-[acyl-carrier protein] <=> 3-Oxohexanoyl-[acp] + CO2 + Acyl-carrier protein (R04952, EC 2.3.1.179). Catalysed by 3-oxoacyl-[acyl-carrier-protein] synthase II: fabF.
(6) 3-Oxohexanoyl-[acp] <=> (3R)-3-Hydroxyhexanoyl-[acyl-carrier protein]. (3R)-3-Hydroxyhexanoyl-[acyl-carrier protein] + NADP+ <=> 3-Oxohexanoyl-[acp] + NADPH + H+ (R04953, EC 1.1.1.100). Catalysed by 3-oxoacyl-[acyl-carrier protein] reductase: fabG.
(7) (3R)-3-Hydroxyhexanoyl-[acyl-carrier protein] <=> trans-Hex-2-enoyl-[acp]. (3R)-3-Hydroxyhexanoyl-[acyl-carrier protein] <=> trans-Hex-2-enoyl-[acp] + H2O (R04954, EC 4.2.1.59). Catalysed by 3-hydroxyacyl-[acyl-carrier-protein] dehydratase: fabZ.
(8) trans-Hex-2-enoyl-[acp] <=> Hexanoyl-[acp]. Hexanoyl-[acp] + NAD+ <=> trans-Hex-2-enoyl-[acp] + NADH + H+ (R04955, EC 1.3.1.9). Catalysed by enoyl-[acyl-carrier protein] reductase II: GGS_1463, fabK.
(9) Hexanoyl-[acp] + Malonyl-[acyl-carrier protein] <=> 3-Oxooctanoyl-[acp]. Hexanoyl-[acp] + Malonyl-[acyl-carrier protein] <=> 3-Oxooctanoyl-[acp] + CO2 + Acyl-carrier protein (R04957, EC 2.3.1.179). Catalysed by 3-oxoacyl-[acyl-carrier-protein] synthase II: fabF.
(10) 3-Oxooctanoyl-[acp] <=> (3R)-3-Hydroxyoctanoyl-[acyl-carrier protein]. (3R)-3-Hydroxyoctanoyl-[acyl-carrier protein] + NADP+ <=> 3-Oxooctanoyl-[acp] + NADPH + H+ (R04536, EC 1.1.1.100). Catalysed by 3-oxoacyl-[acyl-carrier protein] reductase: fabG.
(11) (3R)-3-Hydroxyoctanoyl-[acyl-carrier protein] <=> trans-Oct-2-enoyl-[acp]. (3R)-3-Hydroxyoctanoyl-[acyl-carrier protein] <=> trans-Oct-2-enoyl-[acp] + H2O (R04537, EC 4.2.1.59). Catalysed by 3-hydroxyacyl-[acyl-carrier-protein] dehydratase: fabZ.
(12) trans-Oct-2-enoyl-[acp] <=> Octanoyl-[acp]. Octanoyl-[acp] + NAD+ <=> trans-Oct-2-enoyl-[acp] + NADH + H+ (R04958, EC 1.3.1.9). Catalysed by enoyl-[acyl-carrier protein] reductase II: GGS_1463, fabK.
(13) Octanoyl-[acp] + Malonyl-[acyl-carrier protein] <=> 3-Oxodecanoyl-[acp]. Octanoyl-[acp] + Malonyl-[acyl-carrier protein] <=> 3-Oxodecanoyl-[acp] + CO2 + Acyl-carrier protein (R04960, EC 2.3.1.179). Catalysed by 3-oxoacyl-[acyl-carrier-protein] synthase II: fabF.
(14) 3-Oxodecanoyl-[acp] <=> (3R)-3-Hydroxydecanoyl-[acyl-carrier protein]. (3R)-3-Hydroxydecanoyl-[acyl-carrier protein] + NADP+ <=> 3-Oxodecanoyl-[acp] + NADPH (R04534, EC 1.1.1.100). Catalysed by 3-oxoacyl-[acyl-carrier protein] reductase: fabG.
(15) (3R)-3-Hydroxydecanoyl-[acyl-carrier protein] <=> trans-Dec-2-enoyl-[acp]. (3R)-3-Hydroxydecanoyl-[acyl-carrier protein] <=> trans-Dec-2-enoyl-[acp] + H2O (R04535, EC 4.2.1.59). Catalysed by 3-hydroxyacyl-[acyl-carrier-protein] dehydratase: fabZ.
(16) trans-Dec-2-enoyl-[acp] <=> Decanoyl-[acp]. Decanoyl-[acp] + NAD+ <=> trans-Dec-2-enoyl-[acp] + NADH + H+ (R04961, EC 1.3.1.9). Catalysed by enoyl-[acyl-carrier protein] reductase II: GGS_1463, fabK.
(17) Decanoyl-[acp] + Malonyl-[acyl-carrier protein] <=> 3-Oxododecanoyl-[acp]. Decanoyl-[acp] + Malonyl-[acyl-carrier protein] <=> 3-Oxododecanoyl-[acp] + CO2 + Acyl-carrier protein (R04963, EC 2.3.1.179). Catalysed by 3-oxoacyl-[acyl-carrier-protein] synthase II: fabF.
(18) 3-Oxododecanoyl-[acp] <=> (3R)-3-Hydroxydodecanoyl-[acyl-carrier protein]. (3R)-3-Hydroxydodecanoyl-[acyl-carrier protein] + NADP+ <=> 3-Oxododecanoyl-[acp] + NADPH + H+ (R04964, EC 1.1.1.100). Catalysed by 3-oxoacyl-[acyl-carrier protein] reductase: fabG.
(19) (3R)-3-Hydroxydodecanoyl-[acyl-carrier protein] <=> trans-Dodec-2-enoyl-[acp]. (3R)-3-Hydroxydodecanoyl-[acyl-carrier protein] <=> trans-Dodec-2-enoyl-[acp] + H2O (R04965, EC 4.2.1.59). Catalysed by 3-hydroxyacyl-[acyl-carrier-protein] dehydratase: fabZ.
(20) trans-Dodec-2-enoyl-[acp] <=> Dodecanoyl-[acyl-carrier protein]. Dodecanoyl-[acyl-carrier protein] + NAD+ <=> trans-Dodec-2-enoyl-[acp] + NADH + H+ (R04724, EC 1.3.1.9). Catalysed by enoyl-[acyl-carrier protein] reductase II: GGS_1463, fabK.
(21) Dodecanoyl-[acyl-carrier protein] + Malonyl-[acyl-carrier protein] <=> 3-Oxotetradecanoyl-[acp]. Dodecanoyl-[acyl-carrier protein] + Malonyl-[acyl-carrier protein] <=> 3-Oxotetradecanoyl-[acp] + CO2 + Acyl-carrier protein (R04726, EC 2.3.1.179). Catalysed by 3-oxoacyl-[acyl-carrier-protein] synthase II: fabF.
(22) 3-Oxotetradecanoyl-[acp] <=> (3R)-3-Hydroxytetradecanoyl-[acyl-carrier protein]. (3R)-3-Hydroxytetradecanoyl-[acyl-carrier protein] + NADP+ <=> 3-Oxotetradecanoyl-[acp] + NADPH + H+ (R04566, EC 1.1.1.100). Catalysed by 3-oxoacyl-[acyl-carrier protein] reductase: fabG.
(23) (3R)-3-Hydroxytetradecanoyl-[acyl-carrier protein] <=> trans-Tetradec-2-enoyl-[acp]. (3R)-3-Hydroxytetradecanoyl-[acyl-carrier protein] <=> trans-Tetradec-2-enoyl-[acp] + H2O (R04568, EC 4.2.1.59). Catalysed by 3-hydroxyacyl-[acyl-carrier-protein] dehydratase: fabZ.
(24) trans-Tetradec-2-enoyl-[acp] <=> Tetradecanoyl-[acp]. Tetradecanoyl-[acp] + NAD+ <=> trans-Tetradec-2-enoyl-[acp] + NADH + H+ (R04966, EC 1.3.1.9). Catalysed by enoyl-[acyl-carrier protein] reductase II: GGS_1463, fabK.
(25) Tetradecanoyl-[acp] + Malonyl-[acyl-carrier protein] <=> 3-Oxohexadecanoyl-[acp]. Tetradecanoyl-[acp] + Malonyl-[acyl-carrier protein] <=> 3-Oxohexadecanoyl-[acp] + CO2 + Acyl-carrier protein (R04968, EC 2.3.1.179). Catalysed by 3-oxoacyl-[acyl-carrier-protein] synthase II: fabF.
(26) 3-Oxohexadecanoyl-[acp] <=> (3R)-3-Hydroxypalmitoyl-[acyl-carrier protein]. (3R)-3-Hydroxypalmitoyl-[acyl-carrier protein] + NADP+ <=> 3-Oxohexadecanoyl-[acp] + NADPH + H+ (R04543, EC 1.1.1.100). Catalysed by 3-oxoacyl-[acyl-carrier protein] reductase: fabG.
(27) (3R)-3-Hydroxypalmitoyl-[acyl-carrier protein] <=> trans-Hexadec-2-enoyl-[acp]. (3R)-3-Hydroxypalmitoyl-[acyl-carrier protein] <=> trans-Hexadec-2-enoyl-[acp] + H2O (R04544, EC 4.2.1.59). Catalysed by 3-hydroxyacyl-[acyl-carrier-protein] dehydratase: fabZ.
(28) trans-Hexadec-2-enoyl-[acp] <=> Hexadecanoyl-[acp]. Hexadecanoyl-[acp] + NAD+ <=> trans-Hexadec-2-enoyl-[acp] + NADH + H+ (R04969, EC 1.3.1.9). Catalysed by enoyl-[acyl-carrier protein] reductase II: GGS_1463, fabK.

## De novo purine biosynthesis, PRPP + glutamine => IMP (module M00048, complete in this genome)
(1) 5-Phospho-alpha-D-ribose 1-diphosphate + L-Glutamine <=> 5-Phosphoribosylamine. 5-Phosphoribosylamine + Diphosphate + L-Glutamate <=> L-Glutamine + 5-Phospho-alpha-D-ribose 1-diphosphate + H2O (R01072, EC 2.4.2.14). Catalysed by amidophosphoribosyltransferase: purF (GGS_0042).
(2) 5-Phosphoribosylamine <=> 5'-Phosphoribosylglycinamide. ATP + 5-Phosphoribosylamine + Glycine <=> ADP + Orthophosphate + 5'-Phosphoribosylglycinamide (R04144, EC 6.3.4.13). Catalysed by phosphoribosylamine---glycine ligase: purD (GGS_0048).
(3) 5'-Phosphoribosylglycinamide <=> 5'-Phosphoribosyl-N-formylglycinamide. 10-Formyltetrahydrofolate + 5'-Phosphoribosylglycinamide <=> Tetrahydrofolate + 5'-Phosphoribosyl-N-formylglycinamide (R04325, EC 2.1.2.2). Catalysed by phosphoribosylglycinamide formyltransferase 1: purN (GGS_0044).
(4) 5'-Phosphoribosyl-N-formylglycinamide <=> 2-(Formamido)-N1-(5'-phosphoribosyl)acetamidine. ATP + 5'-Phosphoribosyl-N-formylglycinamide + L-Glutamine + H2O <=> ADP + Orthophosphate + 2-(Formamido)-N1-(5'-phosphoribosyl)acetamidine + L-Glutamate (R04463, EC 6.3.5.3). Catalysed by phosphoribosylformylglycinamidine synthase: purL (GGS_0041).
(5) 2-(Formamido)-N1-(5'-phosphoribosyl)acetamidine <=> Aminoimidazole ribotide. ATP + 2-(Formamido)-N1-(5'-phosphoribosyl)acetamidine <=> ADP + Orthophosphate + Aminoimidazole ribotide (R04208, EC 6.3.3.1). Catalysed by phosphoribosylformylglycinamidine cyclo-ligase: purM (GGS_0043).
(6) Aminoimidazole ribotide <=> 5-Carboxyamino-1-(5-phospho-D-ribosyl)imidazole. ATP + Aminoimidazole ribotide + HCO3- <=> ADP + Orthophosphate + 5-Carboxyamino-1-(5-phospho-D-ribosyl)imidazole (R07404, EC 6.3.4.18). Catalysed by 5-(carboxyamino)imidazole ribonucleotide synthase: purK (GGS_0050).
(7) 5-Carboxyamino-1-(5-phospho-D-ribosyl)imidazole <=> 1-(5-Phospho-D-ribosyl)-5-amino-4-imidazolecarboxylate (R07405, EC 5.4.99.18). Catalysed by 5-(carboxyamino)imidazole ribonucleotide mutase: purE (GGS_0049).
(8) 1-(5-Phospho-D-ribosyl)-5-amino-4-imidazolecarboxylate <=> 1-(5'-Phosphoribosyl)-5-amino-4-(N-succinocarboxamide)-imidazole. ATP + 1-(5-Phospho-D-ribosyl)-5-amino-4-imidazolecarboxylate + L-Aspartate <=> ADP + Orthophosphate + 1-(5'-Phosphoribosyl)-5-amino-4-(N-succinocarboxamide)-imidazole (R04591, EC 6.3.2.6). Catalysed by phosphoribosylaminoimidazole-succinocarboxamide synthase: purC (GGS_0040).
(9) 1-(5'-Phosphoribosyl)-5-amino-4-(N-succinocarboxamide)-imidazole <=> 1-(5'-Phosphoribosyl)-5-amino-4-imidazolecarboxamide. 1-(5'-Phosphoribosyl)-5-amino-4-(N-succinocarboxamide)-imidazole <=> Fumarate + 1-(5'-Phosphoribosyl)-5-amino-4-imidazolecarboxamide (R04559, EC 4.3.2.2). Catalysed by adenylosuccinate lyase: purB (GGS_0052).
(10) 1-(5'-Phosphoribosyl)-5-amino-4-imidazolecarboxamide <=> 1-(5'-Phosphoribosyl)-5-formamido-4-imidazolecarboxamide. 10-Formyltetrahydrofolate + 1-(5'-Phosphoribosyl)-5-amino-4-imidazolecarboxamide <=> Tetrahydrofolate + 1-(5'-Phosphoribosyl)-5-formamido-4-imidazolecarboxamide (R04560, EC 2.1.2.3). Catalysed by phosphoribosylaminoimidazolecarboxamide formyltransferase / IMP cyclohydrolase: purH (GGS_0046).
(11) 1-(5'-Phosphoribosyl)-5-formamido-4-imidazolecarboxamide <=> IMP. IMP + H2O <=> 1-(5'-Phosphoribosyl)-5-formamido-4-imidazolecarboxamide (R01127, EC 3.5.4.10). Catalysed by phosphoribosylaminoimidazolecarboxamide formyltransferase / IMP cyclohydrolase: purH.

## Deoxyribonucleotide biosynthesis, ADP/GDP/CDP/UDP => dATP/dGTP/dCTP/dUTP (module M00053, complete in this genome)
(1) ADP <=> dADP. dADP + Thioredoxin disulfide + H2O <=> Thioredoxin + ADP (R02017, EC 1.17.4.1). Catalysed by ribonucleoside-diphosphate reductase alpha chain: nrdE1 (GGS_0462), nrdE (GGS_1296), nrdE.2 (GGS_1297); ribonucleoside-diphosphate reductase beta chain: nrdF1 (GGS_0460), nrdF (GGS_1298).
(2) dADP <=> dATP. ATP + dADP <=> ADP + dATP (R01137, EC 2.7.4.6). Catalysed by nucleoside-diphosphate kinase: ndk (GGS_1111).
(3) New starting compound: GDP <=> dGDP. dGDP + Thioredoxin disulfide + H2O <=> GDP + Thioredoxin (R02019, EC 1.17.4.1). Catalysed by ribonucleoside-diphosphate reductase alpha chain: nrdE1, nrdE, nrdE.2; ribonucleoside-diphosphate reductase beta chain: nrdF1, nrdF.
(4) dGDP <=> dGTP. ATP + dGDP <=> ADP + dGTP (R01857, EC 2.7.4.6). Catalysed by nucleoside-diphosphate kinase: ndk.
(5) New starting compound: CDP <=> dCDP. dCDP + Thioredoxin disulfide + H2O <=> Thioredoxin + CDP (R02024, EC 1.17.4.1). Catalysed by ribonucleoside-diphosphate reductase alpha chain: nrdE1, nrdE, nrdE.2; ribonucleoside-diphosphate reductase beta chain: nrdF1, nrdF.
(6) dCDP <=> dCTP. ATP + dCDP <=> ADP + dCTP (R02326, EC 2.7.4.6). Catalysed by nucleoside-diphosphate kinase: ndk.
(7) New starting compound: UDP <=> dUDP. dUDP + Thioredoxin disulfide + H2O <=> Thioredoxin + UDP (R02018, EC 1.17.4.1). Catalysed by ribonucleoside-diphosphate reductase alpha chain: nrdE1, nrdE, nrdE.2; ribonucleoside-diphosphate reductase beta chain: nrdF1, nrdF.
(8) dUDP <=> dUTP. ATP + dUDP <=> ADP + dUTP (R02331, EC 2.7.4.6). Catalysed by nucleoside-diphosphate kinase: ndk.

## UDP-MurNAc biosynthesis, Fru-6P => UDP-MurNAc (module M00995, complete in this genome)
(1) D-Fructose 6-phosphate <=> D-Glucosamine 6-phosphate. L-Glutamine + D-Fructose 6-phosphate <=> L-Glutamate + D-Glucosamine 6-phosphate (R00768, EC 2.6.1.16). Catalysed by glutamine---fructose-6-phosphate transaminase (isomerizing): glmS (GGS_1046).
(2) D-Glucosamine 6-phosphate <=> alpha-D-Glucosamine 1-phosphate. alpha-D-Glucosamine 1-phosphate <=> D-Glucosamine 6-phosphate (R02060, EC 5.4.2.10). Catalysed by phosphoglucosamine mutase: femD (GGS_1122).
(3) alpha-D-Glucosamine 1-phosphate <=> N-Acetyl-alpha-D-glucosamine 1-phosphate. Acetyl-CoA + alpha-D-Glucosamine 1-phosphate <=> CoA + N-Acetyl-alpha-D-glucosamine 1-phosphate (R05332, EC 2.3.1.157). Catalysed by bifunctional UDP-N-acetylglucosamine pyrophosphorylase / glucosamine-1-phosphate N-acetyltransferase: gcaD (GGS_0470).
(4) N-Acetyl-alpha-D-glucosamine 1-phosphate <=> UDP-N-acetyl-alpha-D-glucosamine. UTP + N-Acetyl-alpha-D-glucosamine 1-phosphate <=> Diphosphate + UDP-N-acetyl-alpha-D-glucosamine (R00416, EC 2.7.7.23). Catalysed by bifunctional UDP-N-acetylglucosamine pyrophosphorylase / glucosamine-1-phosphate N-acetyltransferase: gcaD.
(5) UDP-N-acetyl-alpha-D-glucosamine <=> UDP-N-acetyl-3-(1-carboxyvinyl)-D-glucosamine. Phosphoenolpyruvate + UDP-N-acetyl-alpha-D-glucosamine <=> UDP-N-acetyl-3-(1-carboxyvinyl)-D-glucosamine + Orthophosphate (R00660, EC 2.5.1.7). Catalysed by UDP-N-acetylglucosamine 1-carboxyvinyltransferase: murA (GGS_0705), murZ (GGS_1283).
(6) UDP-N-acetyl-3-(1-carboxyvinyl)-D-glucosamine <=> UDP-N-acetylmuramate. UDP-N-acetylmuramate + NAD+ <=> UDP-N-acetyl-3-(1-carboxyvinyl)-D-glucosamine + NADH + H+ (R03191, EC 1.3.1.98). Catalysed by UDP-N-acetylmuramate dehydrogenase: murB (GGS_0843). Alternatively: UDP-N-acetylmuramate + NADP+ <=> UDP-N-acetyl-3-(1-carboxyvinyl)-D-glucosamine + NADPH + H+ (R03192, EC 1.3.1.98). Catalysed by UDP-N-acetylmuramate dehydrogenase: murB.

## Glycolysis, core module involving three-carbon compounds (module M00002, complete in this genome)
(1) Glycerone phosphate <=> D-Glyceraldehyde 3-phosphate. D-Glyceraldehyde 3-phosphate <=> Glycerone phosphate (R01015, EC 5.3.1.1). Catalysed by triosephosphate isomerase (TIM): GGS_0296, tpiA (GGS_0606).
(2) D-Glyceraldehyde 3-phosphate <=> 3-Phospho-D-glyceroyl phosphate. D-Glyceraldehyde 3-phosphate + Orthophosphate + NAD+ <=> 3-Phospho-D-glyceroyl phosphate + NADH + H+ (R01061, EC 1.2.1.12). Catalysed by glyceraldehyde 3-phosphate dehydrogenase (phosphorylating): gapA (GGS_1761).
(3) 3-Phospho-D-glyceroyl phosphate <=> 3-Phospho-D-glycerate. ATP + 3-Phospho-D-glycerate <=> ADP + 3-Phospho-D-glyceroyl phosphate (R01512, EC 2.7.2.3). Catalysed by phosphoglycerate kinase: pgk (GGS_1759).
(4) 3-Phospho-D-glycerate <=> 2-Phospho-D-glycerate. 2-Phospho-D-glycerate <=> 3-Phospho-D-glycerate (R01518, EC 5.4.2.11). Catalysed by 2,3-bisphosphoglycerate-dependent phosphoglycerate mutase: GGS_0196, gpmA (GGS_1340).
(5) 2-Phospho-D-glycerate <=> Phosphoenolpyruvate. 2-Phospho-D-glycerate <=> Phosphoenolpyruvate + H2O (R00658, EC 4.2.1.11). Catalysed by enolase 1/2/3: eno (GGS_0678).
(6) Phosphoenolpyruvate <=> Pyruvate. ATP + Pyruvate <=> ADP + Phosphoenolpyruvate (R00200, EC 2.7.1.40). Catalysed by pyruvate kinase: pyk (GGS_1048).

## Threonine biosynthesis, aspartate => homoserine => threonine (module M00018, complete in this genome)
(1) L-Aspartate <=> 4-Phospho-L-aspartate. ATP + L-Aspartate <=> ADP + 4-Phospho-L-aspartate (R00480, EC 2.7.2.4). Catalysed by aspartate kinase: GGS_0307.
(2) 4-Phospho-L-aspartate <=> L-Aspartate 4-semialdehyde. L-Aspartate 4-semialdehyde + Orthophosphate + NADP+ <=> 4-Phospho-L-aspartate + NADPH + H+ (R02291, EC 1.2.1.11). Catalysed by aspartate-semialdehyde dehydrogenase: asd (GGS_0985).
(3) L-Aspartate 4-semialdehyde <=> L-Homoserine. L-Homoserine + NAD+ <=> L-Aspartate 4-semialdehyde + NADH + H+ (R01773, EC 1.1.1.3). Catalysed by homoserine dehydrogenase: hom (GGS_0836). Alternatively: L-Homoserine + NADP+ <=> L-Aspartate 4-semialdehyde + NADPH + H+ (R01775, EC 1.1.1.3). Catalysed by homoserine dehydrogenase: hom.
(4) L-Homoserine <=> O-Phospho-L-homoserine. ATP + L-Homoserine <=> ADP + O-Phospho-L-homoserine (R01771, EC 2.7.1.39). Catalysed by homoserine kinase: thrB (GGS_0837).
(5) O-Phospho-L-homoserine <=> L-Threonine. O-Phospho-L-homoserine + H2O <=> L-Threonine + Orthophosphate (R01466, EC 4.2.3.1). Catalysed by threonine synthase: thnsl (GGS_0061).

## Pyrimidine deoxyribonucleotide biosynthesis, UDP => dTTP (module M00938, complete in this genome)
(1) UDP <=> dUDP. Reaction R02018 (nrdE1, nrdE, nrdE.2, nrdF1, nrdF), as in step 7 of module M00053.
(2) dUDP <=> dUTP. Reaction R02331 (ndk), as in step 8 of module M00053.
(3) dUTP <=> dUMP. dUTP + H2O <=> dUMP + Diphosphate (R02100, EC 3.6.1.23). Catalysed by dUTP diphosphatase: dut (GGS_1798).
(4) dUMP <=> dTMP. dUMP + 5,10-Methylenetetrahydrofolate <=> Dihydrofolate + dTMP (R02101, EC 2.1.1.45). Catalysed by thymidylate synthase: thyA (GGS_0811).
(5) dTMP <=> dTDP. ATP + dTMP <=> ADP + dTDP (R02094, EC 2.7.4.9). Catalysed by dTMP kinase: tmk (GGS_0437).
(6) dTDP <=> dTTP. ATP + dTDP <=> ADP + dTTP (R02093, EC 2.7.4.6). Catalysed by nucleoside-diphosphate kinase: ndk.

## Guanine ribonucleotide biosynthesis, IMP => GDP,GTP (module M00050, complete in this genome)
(1) IMP <=> Xanthosine 5'-phosphate. IMP + NAD+ + H2O <=> Xanthosine 5'-phosphate + NADH + H+ (R01130, EC 1.1.1.205). Catalysed by IMP dehydrogenase: guaB (GGS_1967).
(2) Xanthosine 5'-phosphate <=> GMP. ATP + Xanthosine 5'-phosphate + Ammonia <=> AMP + Diphosphate + GMP (R01230, EC 6.3.5.2). Catalysed by GMP synthase (glutamine-hydrolysing): guaA (GGS_0939). Alternatively: ATP + Xanthosine 5'-phosphate + L-Glutamine + H2O <=> AMP + Diphosphate + GMP + L-Glutamate (R01231, EC 6.3.5.2). Catalysed by GMP synthase (glutamine-hydrolysing): guaA.
(3) GMP <=> GDP. ATP + GMP <=> ADP + GDP (R00332, EC 2.7.4.8). Catalysed by guanylate kinase: gmk (GGS_1530).
(4) GDP <=> GTP. ATP + GDP <=> ADP + GTP (R00330, EC 2.7.4.6). Catalysed by nucleoside-diphosphate kinase: ndk.

## Pyrimidine ribonucleotide biosynthesis, UMP => UDP/UTP,CDP/CTP (module M00052, complete in this genome)
(1) UMP <=> UDP. ATP + UMP <=> ADP + UDP (R00158, EC 2.7.4.22). Catalysed by uridylate kinase: pyrH (GGS_0483).
(2) UDP <=> UTP. ATP + UDP <=> ADP + UTP (R00156, EC 2.7.4.6). Catalysed by nucleoside-diphosphate kinase: ndk.
(3) UTP <=> CTP. ATP + UTP + Ammonia <=> ADP + Orthophosphate + CTP (R00571, EC 6.3.4.2). Catalysed by CTP synthase: pyrG (GGS_0317). Alternatively: ATP + UTP + L-Glutamine + H2O <=> ADP + Orthophosphate + CTP + L-Glutamate (R00573, EC 6.3.4.2). Catalysed by CTP synthase: pyrG.
(4) CTP <=> CDP. ATP + CDP <=> ADP + CTP (R00570, EC 2.7.4.6). Catalysed by nucleoside-diphosphate kinase: ndk.

## Histidine degradation, histidine => N-formiminoglutamate => glutamate (module M00045, complete in this genome)
(1) L-Histidine <=> Urocanate. L-Histidine <=> Urocanate + Ammonia (R01168, EC 4.3.1.3). Catalysed by histidine ammonia-lyase: hutH (GGS_1894).
(2) Urocanate <=> 4-Imidazolone-5-propanoate. 4-Imidazolone-5-propanoate <=> Urocanate + H2O (R02914, EC 4.2.1.49). Catalysed by urocanate hydratase: hutU (GGS_1888).
(3) 4-Imidazolone-5-propanoate <=> N-Formimino-L-glutamate. 4-Imidazolone-5-propanoate + H2O <=> N-Formimino-L-glutamate (R02288, EC 3.5.2.7). Catalysed by imidazolonepropionase: hutI (GGS_1887).
(4) N-Formimino-L-glutamate <=> N-Formyl-L-glutamate. Reaction R02286. No gene is listed for this step.
(5) N-Formyl-L-glutamate <=> L-Glutamate. Reaction R00525. No gene is listed for this step.
- Alternative to steps 4-5: N-Formimino-L-glutamate <=> L-Glutamate. N-Formimino-L-glutamate + H2O <=> L-Glutamate + Formamide (R02285, EC 3.5.3.8). Catalysed by formiminoglutamase: hutG (GGS_1895). Alternatively: 5-Formiminotetrahydrofolate + L-Glutamate <=> Tetrahydrofolate + N-Formimino-L-glutamate (R02287, EC 2.1.2.5). Catalysed by glutamate formiminotransferase / 5-formyltetrahydrofolate cyclo-ligase: GGS_1889.

## Pentose phosphate pathway, non-oxidative phase, fructose-6P => ribose-5P (module M00007, complete in this genome)
(1) D-Fructose 6-phosphate + D-Glyceraldehyde 3-phosphate <=> D-Erythrose 4-phosphate + D-Xylulose 5-phosphate (R01067, EC 2.2.1.1). Catalysed by transketolase: tkt (GGS_1562).
(2) D-Erythrose 4-phosphate + D-Fructose 6-phosphate <=> Sedoheptulose 7-phosphate + D-Glyceraldehyde 3-phosphate. Sedoheptulose 7-phosphate + D-Glyceraldehyde 3-phosphate <=> D-Erythrose 4-phosphate + D-Fructose 6-phosphate (R08575, EC 2.2.1.2). Catalysed by transaldolase: mipB (GGS_0176), tal (GGS_0239), tal (GGS_1563).
(3) Sedoheptulose 7-phosphate + D-Glyceraldehyde 3-phosphate <=> D-Ribose 5-phosphate + D-Xylulose 5-phosphate (R01641, EC 2.2.1.1). Catalysed by transketolase: tkt.
(4) D-Xylulose 5-phosphate <=> D-Ribulose 5-phosphate. D-Ribulose 5-phosphate <=> D-Xylulose 5-phosphate (R01529, EC 5.1.3.1). Catalysed by ribulose-phosphate 3-epimerase: rpe (GGS_1770).
(5) D-Ribulose 5-phosphate <=> D-Ribose 5-phosphate. D-Ribose 5-phosphate <=> D-Ribulose 5-phosphate (R01056, EC 5.3.1.6). Catalysed by ribose 5-phosphate isomerase A: rpiA (GGS_1086).

## Ascorbate degradation, ascorbate => D-xylulose-5P (module M00550, complete in this genome)
(1) Ascorbate <=> L-Ascorbate 6-phosphate. Protein N(pi)-phospho-L-histidine + Ascorbate <=> Protein histidine + L-Ascorbate 6-phosphate (R07671, EC 2.7.1.194). Catalysed by ascorbate PTS system EIIA or EIIAB component: GGS_0236, sgaC (GGS_1854); ascorbate PTS system EIIB component: sgaB (GGS_0237), GGS_1855; ascorbate PTS system EIIC component: ulaA (GGS_0238), sgaT (GGS_1856).
(2) L-Ascorbate 6-phosphate <=> 3-Dehydro-L-gulonate 6-phosphate. L-Ascorbate 6-phosphate + H2O <=> 3-Dehydro-L-gulonate 6-phosphate (R07677, EC 3.1.1.-). Catalysed by L-ascorbate 6-phosphate lactonase: sgaG (GGS_1849).
(3) 3-Dehydro-L-gulonate 6-phosphate <=> L-Xylulose 5-phosphate. 3-Dehydro-L-gulonate 6-phosphate + H+ <=> L-Xylulose 5-phosphate + CO2 (R07125, EC 4.1.1.85). Catalysed by 3-dehydro-L-gulonate-6-phosphate decarboxylase: sgaC (GGS_1853).
(4) L-Xylulose 5-phosphate <=> L-Ribulose 5-phosphate. L-Ribulose 5-phosphate <=> L-Xylulose 5-phosphate (R03244, EC 5.1.3.22). Catalysed by L-ribulose-5-phosphate 3-epimerase: sgaU (GGS_1852).
(5) L-Ribulose 5-phosphate <=> D-Xylulose 5-phosphate (R05850, EC 5.1.3.4). Catalysed by L-ribulose-5-phosphate 4-epimerase: araD (GGS_1851).

## Adenine ribonucleotide biosynthesis, IMP => ADP,ATP (module M00049, complete in this genome)
(1) IMP <=> N6-(1,2-Dicarboxyethyl)-AMP. GTP + IMP + L-Aspartate <=> GDP + Orthophosphate + N6-(1,2-Dicarboxyethyl)-AMP (R01135, EC 6.3.4.4). Catalysed by adenylosuccinate synthase: purA (GGS_0167).
(2) N6-(1,2-Dicarboxyethyl)-AMP <=> AMP. N6-(1,2-Dicarboxyethyl)-AMP <=> Fumarate + AMP (R01083, EC 4.3.2.2). Catalysed by adenylosuccinate lyase: purB.
(3) AMP <=> ADP. ATP + AMP <=> 2 ADP (R00127, EC 2.7.4.3). Catalysed by adenylate kinase: adk (GGS_0085).
(4) ADP <=> ATP. ATP + NDP <=> ADP + Nucleoside triphosphate (R00331, EC 2.7.4.6). Catalysed by nucleoside-diphosphate kinase: ndk.

## C1-unit interconversion, prokaryotes (module M00140, complete in this genome)
(1) Tetrahydrofolate <=> 5,10-Methylenetetrahydrofolate. 5,10-Methylenetetrahydrofolate + Glycine + H2O <=> Tetrahydrofolate + L-Serine (R00945, EC 2.1.2.1). Catalysed by glycine hydroxymethyltransferase: glyA (GGS_0880).
(2) 5,10-Methylenetetrahydrofolate <=> 5,10-Methenyltetrahydrofolate. 5,10-Methylenetetrahydrofolate + NADP+ <=> 5,10-Methenyltetrahydrofolate + NADPH (R01220, EC 1.5.1.5). Catalysed by methylenetetrahydrofolate dehydrogenase (NADP+) / methenyltetrahydrofolate cyclohydrolase: folD (GGS_1357).
(3) 5,10-Methenyltetrahydrofolate <=> 10-Formyltetrahydrofolate. 5,10-Methenyltetrahydrofolate + H2O <=> 10-Formyltetrahydrofolate + H+ (R01655, EC 3.5.4.9). Catalysed by methylenetetrahydrofolate dehydrogenase (NADP+) / methenyltetrahydrofolate cyclohydrolase: folD; methenyltetrahydrofolate cyclohydrolase: GGS_1890.
(4) 10-Formyltetrahydrofolate <=> Tetrahydrofolate. Tetrahydrofolate + Formate + ATP <=> ADP + Orthophosphate + 10-Formyltetrahydrofolate (R00943, EC 6.3.4.3). Catalysed by formate--tetrahydrofolate ligase: fhs1 (GGS_0992), fhs2 (GGS_1891).

## Coenzyme A biosynthesis, pantothenate => CoA (module M00120, complete in this genome)
(1) Pantothenate <=> D-4'-Phosphopantothenate. ATP + Pantothenate <=> ADP + D-4'-Phosphopantothenate (R03018, EC 2.7.1.33). Catalysed by type I pantothenate kinase: coaA (GGS_1011).
(2) D-4'-Phosphopantothenate <=> (R)-4'-Phosphopantothenoyl-L-cysteine. CTP + D-4'-Phosphopantothenate + L-Cysteine <=> CMP + Diphosphate + (R)-4'-Phosphopantothenoyl-L-cysteine (R04231, EC 6.3.2.5). Catalysed by phosphopantothenate---cysteine ligase (CTP): dpfB (GGS_0999).
(3) (R)-4'-Phosphopantothenoyl-L-cysteine <=> Pantetheine 4'-phosphate. (R)-4'-Phosphopantothenoyl-L-cysteine <=> Pantetheine 4'-phosphate + CO2 (R03269, EC 4.1.1.36). Catalysed by phosphopantothenoylcysteine decarboxylase: coaC (GGS_1000).
(4) Pantetheine 4'-phosphate <=> Dephospho-CoA. ATP + Pantetheine 4'-phosphate <=> Diphosphate + Dephospho-CoA (R03035, EC 2.7.7.3). Catalysed by pantetheine-phosphate adenylyltransferase: coaD (GGS_1400).
(5) Dephospho-CoA <=> CoA. ATP + Dephospho-CoA <=> ADP + CoA (R00130, EC 2.7.1.24). Catalysed by dephospho-CoA kinase: coaE (GGS_0506).

## Fatty acid biosynthesis, initiation (module M00082, complete in this genome)
(1) Acetyl-CoA <=> Malonyl-CoA. ATP + Acetyl-CoA + HCO3- <=> ADP + Orthophosphate + Malonyl-CoA (R00742, EC 6.4.1.2). Catalysed by acetyl-CoA carboxylase, biotin carboxylase subunit: accC (GGS_1633); acetyl-CoA carboxylase carboxyl transferase subunit alpha: accD (GGS_1631); acetyl-CoA carboxylase carboxyl transferase subunit beta: accA (GGS_1632); acetyl-CoA carboxylase biotin carboxyl carrier protein: accB (GGS_1635).
(2) Malonyl-CoA <=> Malonyl-[acyl-carrier protein]. Malonyl-CoA + Acyl-carrier protein <=> CoA + Malonyl-[acyl-carrier protein] (R01626, EC 2.3.1.39). Catalysed by [acyl-carrier-protein] S-malonyltransferase: fabD (GGS_1638).
(3) From the substrate of step 1: Acetyl-CoA <=> Acetyl-[acyl-carrier protein]. Reaction R01624. No gene is listed for this step.
(4) Acetyl-[acyl-carrier protein] + Malonyl-[acyl-carrier protein] <=> Acetoacetyl-[acp]. Reaction R04355 (fabF), as in step 1 of module M00083.
- Alternative to steps 3-4: Acetyl-CoA + Malonyl-[acyl-carrier protein] <=> Acetoacetyl-[acp]. Acetyl-CoA + Malonyl-[acyl-carrier protein] <=> Acetoacetyl-[acp] + CoA + CO2 (R10707, EC 2.3.1.180). Catalysed by 3-oxoacyl-[acyl-carrier-protein] synthase III: fabH (GGS_1640).

## Pyruvate oxidation, pyruvate => acetyl-CoA (module M00307, complete in this genome)
(1) Pyruvate + Thiamin diphosphate => 2-(alpha-Hydroxyethyl)thiamine diphosphate. Pyruvate + Thiamin diphosphate <=> 2-(alpha-Hydroxyethyl)thiamine diphosphate + CO2 (R00014, EC 1.2.4.1). Catalysed by pyruvate dehydrogenase E1 component subunit alpha: acoA (GGS_1133); pyruvate dehydrogenase E1 component subunit beta: acoB (GGS_1132).
(2) 2-(alpha-Hydroxyethyl)thiamine diphosphate + Enzyme N6-(lipoyl)lysine <=> [Dihydrolipoyllysine-residue acetyltransferase] S-acetyldihydrolipoyllysine + Thiamin diphosphate (R03270, EC 1.2.4.1). Catalysed by pyruvate dehydrogenase E1 component subunit alpha: acoA; pyruvate dehydrogenase E1 component subunit beta: acoB.
(3) [Dihydrolipoyllysine-residue acetyltransferase] S-acetyldihydrolipoyllysine => Acetyl-CoA + Enzyme N6-(dihydrolipoyl)lysine. Acetyl-CoA + Enzyme N6-(dihydrolipoyl)lysine <=> CoA + [Dihydrolipoyllysine-residue acetyltransferase] S-acetyldihydrolipoyllysine (R02569, EC 2.3.1.12). Catalysed by pyruvate dehydrogenase E2 component (dihydrolipoyllysine-residue acetyltransferase): acoC (GGS_1131).
- Alternative to steps 1-3: Pyruvate <=> Acetyl-CoA. Pyruvate + CoA + NAD+ <=> Acetyl-CoA + CO2 + NADH + H+ (R00209, EC 1.2.1.104). Catalysed by pyruvate dehydrogenase E1 component subunit alpha: acoA; pyruvate dehydrogenase E1 component subunit beta: acoB; dihydrolipoyl dehydrogenase: acoL (GGS_1130); pyruvate dehydrogenase E2 component (dihydrolipoyllysine-residue acetyltransferase): acoC. Alternatively: 2 Reduced ferredoxin + Acetyl-CoA + CO2 + 2 H+ <=> 2 Oxidized ferredoxin + Pyruvate + CoA (R01196, EC 1.2.7.1). Catalysed by pyruvate-ferredoxin/flavodoxin oxidoreductase: GGS_1817. Alternatively: Pyruvate + CoA + Oxidized flavodoxin <=> Acetyl-CoA + CO2 + Reduced flavodoxin (R10866, EC 1.2.8.1). Catalysed by pyruvate-ferredoxin/flavodoxin oxidoreductase: GGS_1817.
(4) Enzyme N6-(dihydrolipoyl)lysine <=> Enzyme N6-(lipoyl)lysine. Enzyme N6-(dihydrolipoyl)lysine + NAD+ <=> Enzyme N6-(lipoyl)lysine + NADH + H+ (R07618, EC 1.8.1.4). Catalysed by dihydrolipoyl dehydrogenase: acoL.

## Glycogen biosynthesis, glucose-1P => glycogen/starch (module M00854, complete in this genome)
(1) D-Glucose 1-phosphate <=> UDP-glucose. UTP + D-Glucose 1-phosphate <=> Diphosphate + UDP-glucose (R00289, EC 2.7.7.9). Catalysed by UTP--glucose-1-phosphate uridylyltransferase: hasC (GGS_1804).
(2) UDP-glucose <=> Amylose. Reaction R00292. No gene is listed for this step.
(3) From the substrate of step 1: D-Glucose 1-phosphate <=> ADP-glucose. ATP + D-Glucose 1-phosphate <=> Diphosphate + ADP-glucose (R00948, EC 2.7.7.27). Catalysed by glucose-1-phosphate adenylyltransferase: glgC (GGS_0694).
(4) ADP-glucose <=> Amylose. ADP-glucose + Amylose <=> ADP + Amylose (R02421, EC 2.4.1.21). Catalysed by starch synthase: glgA (GGS_0696).
(5) Amylose <=> Starch (R02110, EC 2.4.1.18). Catalysed by 1,4-alpha-glucan branching enzyme: glgB (GGS_0693).

## C10-C20 isoprenoid biosynthesis, bacteria (module M00364, complete in this genome)
(1) Dimethylallyl diphosphate + Isopentenyl diphosphate <=> Geranyl diphosphate. Dimethylallyl diphosphate + Isopentenyl diphosphate <=> Diphosphate + Geranyl diphosphate (R01658, EC 2.5.1.1). Catalysed by geranylgeranyl diphosphate synthase, type II: fps (GGS_1354).
(2) Geranyl diphosphate + Isopentenyl diphosphate <=> trans,trans-Farnesyl diphosphate. Geranyl diphosphate + Isopentenyl diphosphate <=> Diphosphate + trans,trans-Farnesyl diphosphate (R02003, EC 2.5.1.10). Catalysed by geranylgeranyl diphosphate synthase, type II: fps.
(3) trans,trans-Farnesyl diphosphate + Isopentenyl diphosphate <=> Geranylgeranyl diphosphate. trans,trans-Farnesyl diphosphate + Isopentenyl diphosphate <=> Diphosphate + Geranylgeranyl diphosphate (R02061, EC 2.5.1.29). Catalysed by geranylgeranyl diphosphate synthase, type II: fps.
